Reactions with no subsystem in Homo sapiens
Subsystem of recon (ImNotaGit/MTA), a genome-scale metabolic model of Homo sapiens. It holds 2 reactions.

1. ATPmaint[c]
   ATP + H2O → ADP + H+ + Phosphate  (cytosol)

2. BIOMASS
   0.420217 L-Alanine + 0.019636 AMP + 0.003282 L-Arginine + 0.042678 L-Asparagine + 2.45237 L-Aspartate + 43.153 ATP + 0.029279 Cholesterol + 0.032723 CMP + 0.004269 L-Cysteine + 0.01114 diacylglycerol (homo sapiens) + 0.00805 dAMP + 0.005367 dCMP + 0.005367 dGMP + 0.00805 dTMP + 0.676289 L-Glutamine + 0.594216 L-Glutamate + 0.492442 Glycine + 0.939899 glycogen, structure 1 (glycogenin-11[1,4-Glc]) + 0.037088 GMP + 43.153 H2O + 0.10177 L-Histidine + 0.013133 L-Isoleucine + 0.039396 L-Leucine + 0.004474 lysophosphatidylcholine (homo sapiens) + 0.032829 L-Lysine + 0.013664 monoacylglycerol 2 (homo sapiens) + 0.006567 L-Methionine + 0.058105 phosphatidic acid (homo sapiens) + 0.010963 phosphatidylinositol (homo sapiens) + 0.060784 Phosphatidylcholine (homo sapiens) + 0.07098 phosphatidylethanolamine (homo sapiens) + 0.013133 L-Phenylalanine + 0.063691 L-Proline + 0.020854 phosphatidylserine (homo sapiens) + 0.131318 L-Serine + 0.008545 sphingomyelin (homo sapiens) + 0.097285 triacylglycerol (homo sapiens) + 0.072226 L-Threonine + 0.003282 L-Tryptophan + 0.019696 L-Tyrosine + 0.019636 UMP + 0.042678 L-Valine + 0.023261 cholesterol ester → 43.153 ADP + 43.153 H+ + 43.153 Phosphate  (cytosol)